A KEGG organism pathway
Organism: Erythrobacter sp. JK5 (Prokaryotes > Bacteria > Alphaproteobacteria > Erythrobacter) (part 4 of 6)
The steps and any description are KEGG's general ones. This genome's genes are matched to them by orthology.

Reaction sequence 61 (genes listed for only part of it):
5) dTMP <=> dTDP. Reaction R02094. No gene is listed for this step.
6) dTDP <=> dTTP. ATP + dTDP <=> ADP + dTTP (R02093, EC 2.7.4.6). Catalysed by nucleoside-diphosphate kinase: ndk.

Reaction sequence 62 (genes listed for only part of it):
1) Oxaloacetate + Propanoyl-CoA <=> 2-Methylcitrate. Reaction R00931. No gene is listed for this step.
2) 2-Methylcitrate <=> 2-Methyl-trans-aconitate. Reaction R11263. No gene is listed for this step.
3) 2-Methyl-trans-aconitate <=> (Z)-But-2-ene-1,2,3-tricarboxylate. Reaction R11264. No gene is listed for this step.
4) (Z)-But-2-ene-1,2,3-tricarboxylate <=> (2S,3R)-3-Hydroxybutane-1,2,3-tricarboxylate. (2S,3R)-3-Hydroxybutane-1,2,3-tricarboxylate <=> (Z)-But-2-ene-1,2,3-tricarboxylate + H2O (R04425, EC 4.2.1.99). Catalysed by aconitate hydratase A / 2-methylisocitrate dehydratase: acnA.
5) (2S,3R)-3-Hydroxybutane-1,2,3-tricarboxylate <=> Succinate. (2S,3R)-3-Hydroxybutane-1,2,3-tricarboxylate <=> Pyruvate + Succinate (R00409, EC 4.1.3.30). Catalysed by isocitrate/methylisocitrate lyase: KDC96_05725.
6) Succinate <=> Fumarate. Reaction R02164 (KDC96_03885, KDC96_04210, sdhC, sdhD), as in step 8 of reaction sequence 3.
7) Fumarate <=> (S)-Malate. Reaction R01082 (fumC), as in step 9 of reaction sequence 3.
8) (S)-Malate <=> Oxaloacetate. Reaction R00342 (mdh), as in step 10 of reaction sequence 3.

Reaction sequence 63 (genes listed for only part of it):
1) L-Tyrosine <=> 3-(4-Hydroxyphenyl)pyruvate. L-Tyrosine + 2-Oxoglutarate <=> 3-(4-Hydroxyphenyl)pyruvate + L-Glutamate (R00734, EC 2.6.1.57, 2.6.1.9). Catalysed by histidinol-phosphate aminotransferase: KDC96_10625; aromatic-amino-acid transaminase: KDC96_09970.
2) 3-(4-Hydroxyphenyl)pyruvate <=> Homogentisate. 3-(4-Hydroxyphenyl)pyruvate + Oxygen <=> Homogentisate + CO2 (R02521, EC 1.13.11.27). Catalysed by 4-hydroxyphenylpyruvate dioxygenase: hppD (KDC96_10235).
3) Homogentisate <=> 4-Maleylacetoacetate. Reaction R02519. No gene is listed for this step.
4) 4-Maleylacetoacetate <=> 4-Fumarylacetoacetate (R03181, EC 5.2.1.2). Catalysed by maleylacetoacetate isomerase: maiA (KDC96_01840).
5) 4-Fumarylacetoacetate <=> Acetoacetate + Fumarate. Acetoacetate + Fumarate <=> 4-Fumarylacetoacetate + H2O (R01364, EC 3.7.1.2). Catalysed by fumarylacetoacetate (FAA) hydrolase: KDC96_01835.

Reaction sequence 64:
1) Sulfate <=> Adenylyl sulfate. ATP + Sulfate <=> Diphosphate + Adenylyl sulfate (R00529, EC 2.7.7.4). Catalysed by bifunctional enzyme CysN/CysC: cysN (KDC96_13935); sulfate adenylyltransferase subunit 2: cysD (KDC96_13940).
2) Adenylyl sulfate <=> 3'-Phosphoadenylyl sulfate. ATP + Adenylyl sulfate <=> ADP + 3'-Phosphoadenylyl sulfate (R00509, EC 2.7.1.25). Catalysed by bifunctional enzyme CysN/CysC: cysN.
3) 3'-Phosphoadenylyl sulfate <=> Sulfite. Thioredoxin + 3'-Phosphoadenylyl sulfate <=> Thioredoxin disulfide + Sulfite + Adenosine 3',5'-bisphosphate (R02021, EC 1.8.4.8). Catalysed by phosphoadenosine phosphosulfate reductase: KDC96_08740.
4) Sulfite <=> Hydrogen sulfide. Hydrogen sulfide + 3 NADP+ + 3 H2O <=> Sulfite + 3 NADPH + 3 H+ (R00858, EC 1.8.1.2). Catalysed by sulfite reductase (NADPH) hemoprotein beta-component: KDC96_08730.

Reaction sequence 65 (genes listed for only part of it):
1) AMP <=> IMP. Reaction R00181. No gene is listed for this step.
2) IMP <=> Inosine. IMP + H2O <=> Inosine + Orthophosphate (R01126, EC 3.1.3.5). Catalysed by 5'/3'-nucleotidase: surE (KDC96_09605).
3) From the substrate of step 1: AMP <=> Adenosine. AMP + H2O <=> Adenosine + Orthophosphate (R00183, EC 3.1.3.5). Catalysed by 5'/3'-nucleotidase: surE.
4) Adenosine <=> Inosine. Adenosine + H2O <=> Inosine + Ammonia (R01560, EC 3.5.4.4). Catalysed by purine-nucleoside/S-methyl-5'-thioadenosine phosphorylase / adenosine deaminase: pgeF (KDC96_13895).
5) Inosine <=> Hypoxanthine. Inosine + Orthophosphate <=> Hypoxanthine + alpha-D-Ribose 1-phosphate (R01863, EC 2.4.2.1). Catalysed by purine-nucleoside/S-methyl-5'-thioadenosine phosphorylase / adenosine deaminase: pgeF.
6) Hypoxanthine <=> Xanthine. Reaction R01768 or R01769. No gene is listed for this step.
7) Xanthine <=> Urate. Reaction R02103 or R02107. No gene is listed for this step.

Reaction sequence 66 (genes listed for only part of it):
1) Lycopene <=> 1-Hydroxy-1,2-dihydrolycopene. Lycopene + H2O <=> 1-Hydroxy-1,2-dihydrolycopene (R07519, EC 4.2.1.131). Catalysed by carotenoid 1,2-hydratase: KDC96_01035.
2) 1-Hydroxy-1,2-dihydrolycopene <=> 3,4-Dehydrorhodopin. Reaction R07520. No gene is listed for this step.
3) 3,4-Dehydrorhodopin <=> Anhydrorhodovibrin. 3,4-Dehydrorhodopin + S-Adenosyl-L-methionine <=> Anhydrorhodovibrin + S-Adenosyl-L-homocysteine (R07521, EC 2.1.1.210). Catalysed by demethylspheroidene O-methyltransferase: KDC96_01025.
4) Anhydrorhodovibrin <=> Rhodovibrin. Anhydrorhodovibrin + H2O <=> Rhodovibrin (R07522, EC 4.2.1.131). Catalysed by carotenoid 1,2-hydratase: KDC96_01035.
5) Rhodovibrin <=> Hydroxyspirilloxanthin. Reaction R07523. No gene is listed for this step.
6) Hydroxyspirilloxanthin <=> Spirilloxanthin. Hydroxyspirilloxanthin + S-Adenosyl-L-methionine <=> Spirilloxanthin + S-Adenosyl-L-homocysteine (R07524, EC 2.1.1.210). Catalysed by demethylspheroidene O-methyltransferase: KDC96_01025.

Reaction sequence 67 (genes listed for only part of it):
1) L-Methionine <=> S-Adenosyl-L-methionine. Orthophosphate + Diphosphate + S-Adenosyl-L-methionine <=> ATP + L-Methionine + H2O (R00177, EC 2.5.1.6). Catalysed by S-adenosylmethionine synthetase: metK (KDC96_14490).
2) S-Adenosyl-L-methionine <=> S-Adenosyl-L-homocysteine. S-Adenosyl-L-methionine + DNA cytosine <=> S-Adenosyl-L-homocysteine + 5-Methylcytosine in DNA (R04858, EC 2.1.1.37). Catalysed by DNA (cytosine-5)-methyltransferase 1: KDC96_11545.
3) S-Adenosyl-L-homocysteine <=> L-Homocysteine. S-Adenosyl-L-homocysteine + H2O <=> Adenosine + L-Homocysteine (R00192, EC 3.13.2.1). Catalysed by adenosylhomocysteinase: KDC96_06020.
4) L-Serine + L-Homocysteine <=> L-Cystathionine. Reaction R01290. No gene is listed for this step.

Reaction sequence 68 (genes listed for only part of it):
1) Tetrahydrofolate <=> 5,10-Methylenetetrahydrofolate. 5,10-Methylenetetrahydrofolate + Glycine + H2O <=> Tetrahydrofolate + L-Serine (R00945, EC 2.1.2.1). Catalysed by glycine hydroxymethyltransferase: KDC96_05390.
2) 5,10-Methylenetetrahydrofolate <=> 5,10-Methenyltetrahydrofolate. 5,10-Methylenetetrahydrofolate + NADP+ <=> 5,10-Methenyltetrahydrofolate + NADPH (R01220, EC 1.5.1.5). Catalysed by methylenetetrahydrofolate dehydrogenase (NADP+) / methenyltetrahydrofolate cyclohydrolase: folD (KDC96_11480).
3) 5,10-Methenyltetrahydrofolate <=> 10-Formyltetrahydrofolate. 5,10-Methenyltetrahydrofolate + H2O <=> 10-Formyltetrahydrofolate + H+ (R01655, EC 3.5.4.9). Catalysed by methylenetetrahydrofolate dehydrogenase (NADP+) / methenyltetrahydrofolate cyclohydrolase: folD.
4) 10-Formyltetrahydrofolate <=> Tetrahydrofolate. Reaction R00943. No gene is listed for this step.

Reaction sequence 69 (genes listed for only part of it):
1) L-Valine <=> 3-Methyl-2-oxobutanoic acid. Reaction R01214 (KDC96_02685, KDC96_04780), as in step 5 of reaction sequence 4.
2) 3-Methyl-2-oxobutanoic acid <=> 2-Dehydropantoate. 5,10-Methylenetetrahydrofolate + 3-Methyl-2-oxobutanoic acid + H2O <=> Tetrahydrofolate + 2-Dehydropantoate (R01226, EC 2.1.2.11). Catalysed by 3-methyl-2-oxobutanoate hydroxymethyltransferase: panB (KDC96_05680).
3) 2-Dehydropantoate <=> (R)-Pantoate. Reaction R02472. No gene is listed for this step.
4) New starting compound: L-Aspartate <=> beta-Alanine. Reaction R00489. No gene is listed for this step.
5) (R)-Pantoate + beta-Alanine <=> Pantothenate. ATP + (R)-Pantoate + beta-Alanine <=> AMP + Diphosphate + Pantothenate (R02473, EC 6.3.2.1). Catalysed by pantoate--beta-alanine ligase: panC (KDC96_13960).

Reaction sequence 70 (genes listed for only part of it):
1) Pyruvate <=> (R)-2-Methylmalate. Reaction R07399. No gene is listed for this step.
2) (R)-2-Methylmalate <=> 2-Methylmaleate. (R)-2-Methylmalate <=> 2-Methylmaleate + H2O (R03896, EC 4.2.1.35). Catalysed by 3-isopropylmalate/(R)-2-methylmalate dehydratase large subunit: leuC, KDC96_11360; 3-isopropylmalate/(R)-2-methylmalate dehydratase small subunit: leuD.
3) 2-Methylmaleate <=> D-erythro-3-Methylmalate. 2-Methylmaleate + H2O <=> D-erythro-3-Methylmalate (R03898, EC 4.2.1.35). Catalysed by 3-isopropylmalate/(R)-2-methylmalate dehydratase large subunit: leuC, KDC96_11360; 3-isopropylmalate/(R)-2-methylmalate dehydratase small subunit: leuD.
4) D-erythro-3-Methylmalate <=> 2-Oxobutanoate. 2-Oxobutanoate + CO2 + NADH + H+ <=> D-erythro-3-Methylmalate + NAD+ (R00994, EC 1.1.1.85). Catalysed by 3-isopropylmalate dehydrogenase: leuB.

Reaction sequence 71 (genes listed for only part of it):
1) L-Arginine <=> N2-Succinyl-L-arginine. Succinyl-CoA + L-Arginine <=> CoA + N2-Succinyl-L-arginine (R00832, EC 2.3.1.109). Catalysed by arginine N-succinyltransferase: KDC96_02090.
2) N2-Succinyl-L-arginine <=> N2-Succinyl-L-ornithine. N2-Succinyl-L-arginine + 2 H2O <=> N2-Succinyl-L-ornithine + CO2 + 2 Ammonia (R04189, EC 3.5.3.23). Catalysed by succinylarginine dihydrolase: KDC96_02085.
3) N2-Succinyl-L-ornithine <=> N-Succinyl-L-glutamate 5-semialdehyde. Reaction R04217. No gene is listed for this step.
4) N-Succinyl-L-glutamate 5-semialdehyde <=> N-Succinyl-L-glutamate. N-Succinyl-L-glutamate 5-semialdehyde + NAD+ + H2O <=> N-Succinyl-L-glutamate + NADH + H+ (R05049, EC 1.2.1.71). Catalysed by succinylglutamic semialdehyde dehydrogenase: astD (KDC96_07750).
5) N-Succinyl-L-glutamate <=> L-Glutamate. Reaction R00411. No gene is listed for this step.

Reaction sequence 72 (genes listed for only part of it):
1) 5-(2-Hydroxyethyl)-4-methylthiazole <=> 4-Methyl-5-(2-phosphooxyethyl)thiazole. Reaction R04448. No gene is listed for this step.
2) New starting compound: 4-Amino-5-hydroxymethyl-2-methylpyrimidine <=> 4-Amino-2-methyl-5-(phosphooxymethyl)pyrimidine. ATP + 4-Amino-5-hydroxymethyl-2-methylpyrimidine <=> ADP + 4-Amino-2-methyl-5-(phosphooxymethyl)pyrimidine (R03471, EC 2.7.1.49). Catalysed by hydroxymethylpyrimidine/phosphomethylpyrimidine kinase: thiD.
3) 4-Amino-2-methyl-5-(phosphooxymethyl)pyrimidine <=> 4-Amino-5-hydroxymethyl-2-methylpyrimidine diphosphate. Reaction R04509 (thiD), as in step 7 of reaction sequence 59.
4) 4-Amino-5-hydroxymethyl-2-methylpyrimidine diphosphate + 4-Methyl-5-(2-phosphooxyethyl)thiazole <=> Thiamin monophosphate. 4-Amino-5-hydroxymethyl-2-methylpyrimidine diphosphate + 4-Methyl-5-(2-phosphooxyethyl)thiazole <=> Diphosphate + Thiamin monophosphate (R03223, EC 2.5.1.3). Catalysed by thiamine-phosphate pyrophosphorylase: KDC96_11805.

Reaction sequence 73 (genes listed for only part of it):
1) Lycopene <=> gamma-Carotene. Reaction R05341 (crtY), as in step 1 of reaction sequence 29.
2) gamma-Carotene <=> 1'-Hydroxy-gamma-carotene. gamma-Carotene + H2O <=> 1'-Hydroxy-gamma-carotene (R07516, EC 4.2.1.131). Catalysed by carotenoid 1,2-hydratase: KDC96_01035.
3) 1'-Hydroxy-gamma-carotene <=> 1'-Hydroxy-1',2'-dihydro-beta,psi-caroten-4'-one. Reaction R12752. No gene is listed for this step.
4) 1'-Hydroxy-1',2'-dihydro-beta,psi-caroten-4'-one <=> Thiothece-474. 1'-Hydroxy-1',2'-dihydro-beta,psi-caroten-4'-one + S-Adenosyl-L-methionine <=> Thiothece-474 + S-Adenosyl-L-homocysteine (R12753, EC 2.1.1.210). Catalysed by demethylspheroidene O-methyltransferase: KDC96_01025.
5) Thiothece-474 <=> Okenone. Reaction R07849. No gene is listed for this step.

Reaction sequence 74 (genes listed for only part of it):
1) Chorismate <=> Prephenate. Reaction R01715. No gene is listed for this step.
2) Prephenate <=> Phenylpyruvate. Prephenate <=> Phenylpyruvate + H2O + CO2 (R01373, EC 4.2.1.51). Catalysed by prephenate dehydratase: KDC96_15830.
3) Phenylpyruvate <=> L-Phenylalanine. L-Phenylalanine + 2-Oxoglutarate <=> Phenylpyruvate + L-Glutamate (R00694, EC 2.6.1.57, 2.6.1.9). Catalysed by histidinol-phosphate aminotransferase: KDC96_10625; aromatic-amino-acid transaminase: KDC96_09970.

Reaction sequence 75 (genes listed for only part of it):
1) Dimethylallyl diphosphate + Isopentenyl diphosphate <=> Geranyl diphosphate. Dimethylallyl diphosphate + Isopentenyl diphosphate <=> Diphosphate + Geranyl diphosphate (R01658, EC 2.5.1.1). Catalysed by farnesyl diphosphate synthase: KDC96_05460.
2) Geranyl diphosphate + Isopentenyl diphosphate <=> trans,trans-Farnesyl diphosphate. Geranyl diphosphate + Isopentenyl diphosphate <=> Diphosphate + trans,trans-Farnesyl diphosphate (R02003, EC 2.5.1.10). Catalysed by farnesyl diphosphate synthase: KDC96_05460.
3) trans,trans-Farnesyl diphosphate + Isopentenyl diphosphate <=> Geranylgeranyl diphosphate. Reaction R02061. No gene is listed for this step.

Reaction sequence 76 (genes listed for only part of it):
1) Chorismate <=> Prephenate. Reaction R01715. No gene is listed for this step.
2) Prephenate <=> L-Arogenate. Oxaloacetate + L-Arogenate <=> L-Aspartate + Prephenate (R01731, EC 2.6.1.57). Catalysed by aromatic-amino-acid transaminase: KDC96_09970.
3) L-Arogenate <=> L-Tyrosine. L-Arogenate + NAD+ <=> L-Tyrosine + CO2 + NADH + H+ (R00732, EC 1.3.1.43). Catalysed by cyclohexadieny/prephenate dehydrogenase: KDC96_10630.

Reaction sequence 77 (genes listed for only part of it):
1) Nitrate <=> Nitrite. Nitrite + Acceptor + H2O <=> Nitrate + Reduced acceptor (R00798, EC 1.7.99.-). Catalysed by nitrate reductase / nitrite oxidoreductase, alpha subunit: KDC96_06905; nitrate reductase / nitrite oxidoreductase, beta subunit: narH (KDC96_06900); nitrate reductase gamma subunit: narI (KDC96_06890). Alternatively: Nitrate + Hydroquinone <=> Nitrite + Quinone + H2O (R09497, EC 1.7.5.1). Catalysed by nitrate reductase / nitrite oxidoreductase, alpha subunit: KDC96_06905; nitrate reductase / nitrite oxidoreductase, beta subunit: narH; nitrate reductase gamma subunit: narI.
2) Nitrite <=> Ammonia. Reaction R00787 or R05712. No gene is listed for this step.

Reaction sequence 78 (genes listed for only part of it):
1) Phosphatidate <=> CDP-diacylglycerol. Reaction R01799. No gene is listed for this step.
2) CDP-diacylglycerol <=> Phosphatidylserine. CDP-diacylglycerol + L-Serine <=> CMP + Phosphatidylserine (R01800, EC 2.7.8.8). Catalysed by CDP-diacylglycerol---serine O-phosphatidyltransferase: KDC96_07310.
3) Phosphatidylserine <=> Phosphatidylethanolamine. Phosphatidylserine <=> Phosphatidylethanolamine + CO2 (R02055, EC 4.1.1.65). Catalysed by phosphatidylserine decarboxylase: KDC96_07315.

Reaction sequence 79 (genes listed for only part of it):
1) GMP <=> Guanosine. GMP + H2O <=> Guanosine + Orthophosphate (R01227, EC 3.1.3.5). Catalysed by 5'/3'-nucleotidase: surE.
2) Guanosine <=> Guanine. Guanosine + Orthophosphate <=> Guanine + alpha-D-Ribose 1-phosphate (R02147, EC 2.4.2.1). Catalysed by purine-nucleoside/S-methyl-5'-thioadenosine phosphorylase / adenosine deaminase: pgeF.
3) Guanine <=> Xanthine. Reaction R01676. No gene is listed for this step.
4) Xanthine <=> Urate. Reaction R02103 or R02107. No gene is listed for this step.

Reaction sequence 80 (genes listed for only part of it):
1) UDP-N-acetyl-alpha-D-glucosamine <=> UDP-N-acetyl-2-amino-2-deoxy-D-glucuronate. UDP-N-acetyl-alpha-D-glucosamine + 2 NAD+ + H2O <=> UDP-N-acetyl-2-amino-2-deoxy-D-glucuronate + 2 NADH + 2 H+ (R00421, EC 1.1.1.136). Catalysed by UDP-N-acetyl-D-glucosamine/UDP-N-acetyl-D-galactosamine dehydrogenase: KDC96_13225.
2) UDP-N-acetyl-2-amino-2-deoxy-D-glucuronate <=> UDP-N-acetyl-D-galactosaminuronic acid. Reaction R08706. No gene is listed for this step.
3) From the substrate of step 1: UDP-N-acetyl-alpha-D-glucosamine <=> UDP-N-acetyl-D-galactosamine. Reaction R00418. No gene is listed for this step.
4) UDP-N-acetyl-D-galactosamine <=> UDP-N-acetyl-D-galactosaminuronic acid. UDP-N-acetyl-D-galactosamine + 2 NAD+ + H2O <=> UDP-N-acetyl-D-galactosaminuronic acid + 2 NADH + 2 H+ (R06894, EC 1.1.1.-). Catalysed by UDP-N-acetyl-D-glucosamine/UDP-N-acetyl-D-galactosamine dehydrogenase: KDC96_13225.

Reaction sequence 81 (genes listed for only part of it):
1) Lycopene <=> delta-Carotene. Reaction R06963. No gene is listed for this step.
2) delta-Carotene <=> alpha-Carotene (R06962, EC 5.5.1.19). Catalysed by lycopene beta-cyclase: crtY.
3) alpha-Carotene <=> Zeinoxanthin. alpha-Carotene + 2 Reduced ferredoxin + H+ + Oxygen <=> Zeinoxanthin + 2 Oxidized ferredoxin + H2O (R07530, EC 1.14.15.24). Catalysed by beta-carotene 3-hydroxylase: KDC96_01235.
4) Zeinoxanthin <=> Lutein. Reaction R07531. No gene is listed for this step.

Reaction sequence 82 (genes listed for only part of it):
1) 1,6-Anhydro-N-acetyl-beta-muramate <=> N-Acetylmuramic acid 6-phosphate. Reaction R12755. No gene is listed for this step.
2) N-Acetylmuramic acid 6-phosphate <=> N-Acetylmuramate. Reaction R11785. No gene is listed for this step.
3) N-Acetylmuramate <=> N-Acetylmuramic acid alpha-1-phosphate. N-Acetylmuramate + ATP <=> N-Acetylmuramic acid alpha-1-phosphate + ADP (R11024, EC 2.7.1.221). Catalysed by N-acetylmuramate 1-kinase: KDC96_06005.
4) N-Acetylmuramic acid alpha-1-phosphate <=> UDP-N-acetylmuramate. N-Acetylmuramic acid alpha-1-phosphate + UTP <=> UDP-N-acetylmuramate + Diphosphate (R11025, EC 2.7.7.99). Catalysed by N-acetyl-alpha-D-muramate 1-phosphate uridylyltransferase: KDC96_06000.

Further reactions:
* (25R)-3alpha,7alpha,12alpha-Trihydroxy-5beta-cholestan-26-oyl-CoA <=> (25S)-3alpha,7alpha,12alpha-Trihydroxy-5beta-cholestan-26-oyl-CoA (R08734, EC 5.1.99.4). Catalysed by alpha-methylacyl-CoA racemase: KDC96_15250.
* (25R)-3alpha,7alpha-Dihydroxy-5beta-cholestanoyl-CoA <=> (25S)-3alpha,7alpha-Dihydroxy-5beta-cholestanoyl-CoA (R08739, EC 5.1.99.4). Catalysed by alpha-methylacyl-CoA racemase: KDC96_15250.
* 2-Hydroxy-2,4-pentadienoate <=> 4-Hydroxy-2-oxopentanoate. 2-Hydroxy-2,4-pentadienoate + H2O <=> 4-Hydroxy-2-oxopentanoate (R02601, EC 4.2.1.80). Catalysed by 2-keto-4-pentenoate hydratase: KDC96_01645.
* 3-Oxo-OPC8-CoA <=> OPC6-CoA. OPC6-CoA + Acetyl-CoA <=> CoA + 3-Oxo-OPC8-CoA (R07891, EC 2.3.1.16). Catalysed by acetyl-CoA acyltransferase: KDC96_09150, KDC96_12030.
* 3-Oxo-OPC6-CoA <=> OPC4-CoA. OPC4-CoA + Acetyl-CoA <=> CoA + 3-Oxo-OPC6-CoA (R07895, EC 2.3.1.16). Catalysed by acetyl-CoA acyltransferase: KDC96_09150, KDC96_12030.
* 3-Oxo-OPC4-CoA <=> (+)-7-Isojasmonic acid CoA. (+)-7-Isojasmonic acid CoA + Acetyl-CoA <=> CoA + 3-Oxo-OPC4-CoA (R07899, EC 2.3.1.16). Catalysed by acetyl-CoA acyltransferase: KDC96_09150, KDC96_12030.
* Acetoacetyl-CoA <=> (R)-3-Hydroxybutanoyl-CoA. (R)-3-Hydroxybutanoyl-CoA + NADP+ <=> Acetoacetyl-CoA + NADPH + H+ (R01977, EC 1.1.1.36). Catalysed by acetoacetyl-CoA reductase: phbB (KDC96_12140).
* (2S)-Ethylmalonyl-CoA <=> (2R)-Ethylmalonyl-CoA (R09979, EC 5.1.99.1). Catalysed by methylmalonyl-CoA/ethylmalonyl-CoA epimerase: mce.
* (2S)-Methylsuccinyl-CoA <=> 2-Methylfumaryl-CoA. (2S)-Methylsuccinyl-CoA + Electron-transferring flavoprotein <=> 2-Methylfumaryl-CoA + Reduced electron-transferring flavoprotein (R09293, EC 1.3.8.12). Catalysed by (2S)-methylsuccinyl-CoA dehydrogenase: KDC96_06370.
* 2-Oxoglutarate <=> L-Glutamate. L-Glutamate + NADP+ + H2O <=> 2-Oxoglutarate + Ammonia + NADPH + H+ (R00248, EC 1.4.1.13, 1.4.1.4). Catalysed by glutamate dehydrogenase (NADP+): gdhA (KDC96_16130); glutamate synthase (NADPH) small chain: KDC96_12065.
* 5'-Methylthioadenosine <=> S-Methyl-5-thio-D-ribose 1-phosphate. 5'-Methylthioadenosine + Orthophosphate <=> Adenine + S-Methyl-5-thio-D-ribose 1-phosphate (R01402, EC 2.4.2.28). Catalysed by 5'-methylthioadenosine phosphorylase: mtnP (KDC96_11085); purine-nucleoside/S-methyl-5'-thioadenosine phosphorylase / adenosine deaminase: pgeF.
* 4-Methylthio-2-oxobutanoic acid <=> L-Methionine. 4-Methylthio-2-oxobutanoic acid + L-Glutamate <=> L-Methionine + 2-Oxoglutarate (R07396, EC 2.6.1.57). Catalysed by aromatic-amino-acid transaminase: KDC96_09970.
* Dolichyl phosphate D-mannose + [Protein]-L-serine <=> (Man)1 (Ser/Thr)1. Dolichyl phosphate D-mannose + [Protein]-L-serine <=> Dolichyl phosphate + G13027 (R07620, EC 2.4.1.109). Catalysed by dolichyl-phosphate-mannose-protein mannosyltransferase: KDC96_02745.
* Glutaryl-CoA <=> Crotonoyl-CoA. Glutaryl-CoA + Electron-transferring flavoprotein <=> Crotonoyl-CoA + Reduced electron-transferring flavoprotein + CO2 (R02488, EC 1.3.8.6). Catalysed by glutaryl-CoA dehydrogenase: KDC96_01845.
* L-Lysine <=> D-Lysine (R00460, EC 5.1.1.10). Catalysed by amino-acid racemase: KDC96_09465.
* Hydrogenobyrinate a,c diamide <=> Cob(II)yrinate a,c diamide. Hydrogenobyrinate a,c diamide + Cobalt ion + ATP + H2O <=> Cob(II)yrinate a,c diamide + Orthophosphate + ADP + H+ (R05227, EC 6.6.1.2). Catalysed by cobaltochelatase CobS: cobS (KDC96_07970); cobaltochelatase CobT: cobT (KDC96_02340).
* Hydroxypyruvate <=> D-Glycerate. D-Glycerate + NAD+ <=> Hydroxypyruvate + NADH + H+ (R01388, EC 1.1.1.26). Catalysed by glyoxylate reductase: KDC96_04300.
* 2-Phosphoglycolate <=> Glycolate. 2-Phosphoglycolate + H2O <=> Glycolate + Orthophosphate (R01334, EC 3.1.3.18). Catalysed by phosphoglycolate phosphatase: KDC96_02210, KDC96_09290.
* Demethylmenaquinol <=> Menaquinol. Demethylmenaquinol + S-Adenosyl-L-methionine <=> Menaquinol + S-Adenosyl-L-homocysteine (R09736, EC 2.1.1.163). Catalysed by demethylmenaquinone methyltransferase / 2-methoxy-6-polyprenyl-1,4-benzoquinol methylase: KDC96_15520.
* Cob(II)yrinate a,c diamide <=> Adenosyl cobyrinate a,c diamide. 2 ATP + 2 Cob(II)yrinate a,c diamide + [Reduced NADPH---hemoprotein reductase] <=> 2 Triphosphate + 2 Adenosyl cobyrinate a,c diamide + [Oxidized NADPH---hemoprotein reductase] (R12184, EC 2.5.1.17). Catalysed by cob(I)alamin adenosyltransferase: KDC96_14360.
* trans-Cinnamate <=> cis-3-(3-Carboxyethenyl)-3,5-cyclohexadiene-1,2-diol. trans-Cinnamate + Oxygen + NADH + H+ <=> cis-3-(3-Carboxyethenyl)-3,5-cyclohexadiene-1,2-diol + NAD+ (R06783, EC 1.14.12.19). Catalysed by 3-phenylpropionate/trans-cinnamate dioxygenase ferredoxin reductase component: KDC96_12270.
* Coproporphyrin III <=> Fe-coproporphyrin III. Fe-coproporphyrin III + 2 H+ <=> Coproporphyrin III + Fe2+ (R11329, EC 4.99.1.9). Catalysed by protoporphyrin/coproporphyrin ferrochelatase: KDC96_10555.
* Oxaloacetate <=> Phosphoenolpyruvate. ATP + Oxaloacetate <=> ADP + Phosphoenolpyruvate + CO2 (R00341, EC 4.1.1.49). Catalysed by phosphoenolpyruvate carboxykinase (ATP): KDC96_08460.
* Glycine <=> 5-Aminolevulinate. Succinyl-CoA + Glycine <=> 5-Aminolevulinate + CoA + CO2 (R00830, EC 2.3.1.37). Catalysed by 5-aminolevulinate synthase: hemA (KDC96_00875), hemA (KDC96_06270).
* Anthraniloyl-CoA <=> 2-Methylquinolin-4-ol. Anthraniloyl-CoA + 2 Malonyl-CoA <=> 2-Methylquinolin-4-ol + 3 CO2 + 3 CoA (R12049, EC 2.3.1.-). Catalysed by acyl carrier protein: KDC96_07080, KDC96_14265.
* Indoleglycerol phosphate <=> Indole. Indoleglycerol phosphate <=> Indole + D-Glyceraldehyde 3-phosphate (R02340, EC 4.2.1.20). Catalysed by tryptophan synthase alpha chain: trpA; tryptophan synthase beta chain: trpB.
* Acetate <=> Acetyl-CoA. ATP + Acetate + CoA <=> AMP + Diphosphate + Acetyl-CoA (R00235, EC 6.2.1.1). Catalysed by acetyl-CoA synthetase: acs (KDC96_00820).
* D-Glucose 1-phosphate <=> UDP-glucose. UTP + D-Glucose 1-phosphate <=> Diphosphate + UDP-glucose (R00289, EC 2.7.7.9). Catalysed by UTP--glucose-1-phosphate uridylyltransferase: KDC96_12165.
* 5,10-Methylenetetrahydrofolate <=> 5-Methyltetrahydrofolate. 5-Methyltetrahydrofolate + NAD+ <=> 5,10-Methylenetetrahydrofolate + NADH + H+ (R07168, EC 1.5.1.54). Catalysed by methylenetetrahydrofolate reductase (NADH): metF (KDC96_16170).
* 2-Dehydro-3-deoxy-D-gluconate <=> 2-Dehydro-3-deoxy-6-phospho-D-gluconate. ATP + 2-Dehydro-3-deoxy-D-gluconate <=> ADP + 2-Dehydro-3-deoxy-6-phospho-D-gluconate (R01541, EC 2.7.1.45). Catalysed by 2-dehydro-3-deoxygluconokinase: KDC96_01630.
* Thiamin monophosphate <=> Thiamine. Thiamin monophosphate + H2O <=> Thiamine + Orthophosphate (R02135, EC 3.1.3.1). Catalysed by alkaline phosphatase: KDC96_11915.
* UDP-N-acetyl-alpha-D-glucosamine <=> UDP-2-acetamido-2,6-dideoxy-beta-L-arabino-hexos-4-ulose. UDP-N-acetyl-alpha-D-glucosamine <=> UDP-2-acetamido-2,6-dideoxy-beta-L-arabino-hexos-4-ulose + H2O (R09697, EC 4.2.1.115). Catalysed by UDP-N-acetylglucosamine 4,6-dehydratase: pseB (KDC96_13430).
* Maleamate <=> Maleic acid. Maleic acid + Ammonia <=> Maleamate + H2O (R03540, EC 3.5.1.107). Catalysed by maleamate amidohydrolase: KDC96_11090, KDC96_11345.
* L-Threonine <=> 2-Oxobutanoate. L-Threonine <=> 2-Oxobutanoate + Ammonia (R00996, EC 4.3.1.19). Catalysed by threonine dehydratase: KDC96_06325, KDC96_09000.
* L-Tryptophan <=> 7-Chloro-L-tryptophan. L-Tryptophan + FADH2 + Cl- + Oxygen + H+ <=> 7-Chloro-L-tryptophan + FAD + 2 H2O (R09570, EC 1.14.19.9). Catalysed by tryptophan 7-halogenase: KDC96_00615, KDC96_00620, KDC96_00625, KDC96_00630, KDC96_01725, KDC96_01740, KDC96_16095.
* Ammonia <=> L-Glutamine. ATP + L-Glutamate + Ammonia <=> ADP + Orthophosphate + L-Glutamine (R00253, EC 6.3.1.2). Catalysed by glutamine synthetase: glnA (KDC96_08970).
* Pseudaminic acid <=> CMP-pseudaminic acid. Pseudaminic acid + CTP <=> CMP-pseudaminic acid + Diphosphate (R09843, EC 2.7.7.81). Catalysed by pseudaminic acid cytidylyltransferase: pseF (KDC96_13420).
* (2R)-3-Sulfolactate <=> 3-Sulfopyruvate. (2R)-3-Sulfolactate + NAD+ <=> 3-Sulfopyruvate + NADH + H+ (R07136, EC 1.1.1.37). Catalysed by malate dehydrogenase: mdh.
* 3-Oxopropanoate <=> Acetyl-CoA. 3-Oxopropanoate + CoA + NAD+ <=> Acetyl-CoA + CO2 + NADH + H+ (R00705, EC 1.2.1.18, 1.2.1.27). Catalysed by malonate-semialdehyde dehydrogenase (acetylating) / methylmalonate-semialdehyde dehydrogenase: KDC96_16275.
* 3-Oxopropanoate <=> Acetyl-CoA. 3-Oxopropanoate + CoA + NADP+ <=> Acetyl-CoA + CO2 + NADPH + H+ (R00706, EC 1.2.1.18). Catalysed by malonate-semialdehyde dehydrogenase (acetylating) / methylmalonate-semialdehyde dehydrogenase: KDC96_16275.
* Palmitoyl-CoA <=> 3-Dehydrosphinganine. Palmitoyl-CoA + L-Serine <=> 3-Dehydrosphinganine + CoA + CO2 (R01281, EC 2.3.1.50). Catalysed by serine palmitoyltransferase: KDC96_14260.
* Acetoacetate <=> (R)-3-Hydroxybutanoate. (R)-3-Hydroxybutanoate + NAD+ <=> Acetoacetate + NADH + H+ (R01361, EC 1.1.1.30). Catalysed by 3-hydroxybutyrate dehydrogenase: KDC96_03930, KDC96_13760.
* L-Serine <=> Pyruvate. L-Serine <=> Pyruvate + Ammonia (R00220, EC 4.3.1.19). Catalysed by threonine dehydratase: KDC96_06325, KDC96_09000.
* L-Histidine <=> Hercynine. L-Histidine + 3 S-Adenosyl-L-methionine + H+ <=> Hercynine + 3 S-Adenosyl-L-homocysteine (R01169, EC 2.1.1.44). Catalysed by L-histidine Nalpha-methyltransferase: egtD (KDC96_02620).
* GDP-mannose <=> GDP-4-dehydro-6-deoxy-D-mannose. GDP-mannose <=> GDP-4-dehydro-6-deoxy-D-mannose + H2O (R00888, EC 4.2.1.47). Catalysed by GDPmannose 4,6-dehydratase: gmd (KDC96_13290).
* 1D-myo-Inositol 3-phosphate <=> myo-Inositol. 1D-myo-Inositol 3-phosphate + H2O <=> myo-Inositol + Orthophosphate (R01187, EC 3.1.3.25). Catalysed by myo-inositol-1(or 4)-monophosphatase: KDC96_05750, KDC96_13550.
* N-Acetylputrescine <=> N4-Acetylaminobutanal. N-Acetylputrescine + H2O + Oxygen <=> N4-Acetylaminobutanal + Ammonia + Hydrogen peroxide (R04025, EC 1.4.3.4). Catalysed by monoamine oxidase: KDC96_11250.
* UDP-alpha-D-galactose <=> UDP-glucose. UDP-glucose <=> UDP-alpha-D-galactose (R00291, EC 5.1.3.2). Catalysed by UDP-glucose 4-epimerase: galE (KDC96_15355).
* 1-Acyl-sn-glycerol 3-phosphate <=> Phosphatidate. Phosphatidate + CoA <=> 1-Acyl-sn-glycerol 3-phosphate + Acyl-CoA (R02241, EC 2.3.1.51). Catalysed by 1-acyl-sn-glycerol-3-phosphate acyltransferase: KDC96_10635.
* 1,2-Diacyl-sn-glycerol <=> Triacylglycerol. Triacylglycerol + CoA <=> 1,2-Diacyl-sn-glycerol + Acyl-CoA (R02251, EC 2.3.1.20). Catalysed by wax synthase / diacylglycerol O-acyltransferase: KDC96_08105.
* 2,5-Dioxopentanoate <=> 2-Oxoglutarate. 2,5-Dioxopentanoate + NADP+ + H2O <=> 2-Oxoglutarate + NADPH + H+ (R00264, EC 1.2.1.26). Catalysed by 2,5-dioxopentanoate dehydrogenase: KDC96_00605.
* (S)-1-Pyrroline-5-carboxylate <=> L-Proline. L-Proline + NAD+ <=> (S)-1-Pyrroline-5-carboxylate + NADH + H+ (R01248, EC 1.5.1.2). Catalysed by pyrroline-5-carboxylate reductase: KDC96_08785.
* 3-(Methylthio)propanoyl-CoA <=> 3-(Methylthio)acryloyl-CoA. 3-(Methylthio)propanoyl-CoA + Acceptor <=> 3-(Methylthio)acryloyl-CoA + Reduced acceptor (R11130, EC 1.3.99.41). Catalysed by 3-(methylsulfanyl)propanoyl-CoA dehydrogenase: KDC96_05060, KDC96_13065.
* Prephenate <=> 3-(4-Hydroxyphenyl)pyruvate. Prephenate + NAD+ <=> 3-(4-Hydroxyphenyl)pyruvate + CO2 + NADH + H+ (R01728, EC 1.3.1.12). Catalysed by cyclohexadieny/prephenate dehydrogenase: KDC96_10630.
* L-Ornithine <=> D-Ornithine (R00672, EC 5.1.1.10). Catalysed by amino-acid racemase: KDC96_09465.
* L-Arogenate <=> L-Phenylalanine. L-Arogenate <=> L-Phenylalanine + H2O + CO2 (R00691, EC 4.2.1.51). Catalysed by prephenate dehydratase: KDC96_15830.
* L-Ornithine <=> Putrescine. L-Ornithine <=> Putrescine + CO2 (R00670, EC 4.1.1.17). Catalysed by ornithine decarboxylase: KDC96_06290.
* D-Arginine <=> 5-Guanidino-2-oxopentanoate. D-Arginine + Acceptor + H2O <=> 5-Guanidino-2-oxopentanoate + Ammonia + Reduced acceptor (R11018, EC 1.4.99.6). Catalysed by D-arginine dehydrogenase: KDC96_09090.
* Hexadecanoic acid <=> Palmitoyl-CoA. ATP + Hexadecanoic acid + CoA <=> AMP + Palmitoyl-CoA + Diphosphate (R01280, EC 6.2.1.3). Catalysed by long-chain-fatty-acid---CoA ligase: KDC96_09705, KDC96_12785.
* Ubiquinone + NADH + H+ => Ubiquinol + NAD+. Ubiquinone + NADH + H+ + 4 H+ <=> Ubiquinol + NAD+ + 4 H+ (R11945, EC 7.1.1.2). Catalysed by NADH-quinone oxidoreductase subunit A: KDC96_04325; NADH-quinone oxidoreductase subunit B: KDC96_04330; NADH-quinone oxidoreductase subunit C: KDC96_04335; NADH-quinone oxidoreductase subunit D: KDC96_04345; NADH-quinone oxidoreductase subunit E: nuoE (KDC96_04355); NADH-quinone oxidoreductase subunit F: nuoF (KDC96_04370); NADH-quinone oxidoreductase subunit H: nuoH (KDC96_04385); NADH-quinone oxidoreductase subunit I: nuoI (KDC96_04395); NADH-quinone oxidoreductase subunit J: KDC96_04400; NADH-quinone oxidoreductase subunit K: nuoK (KDC96_04405); NADH-quinone oxidoreductase subunit L: nuoL (KDC96_04410); NADH-quinone oxidoreductase subunit M: KDC96_04415; NADH-quinone oxidoreductase subunit N: nuoN (KDC96_04420).
* D-Ribose 5-phosphate <=> 5-Phospho-alpha-D-ribose 1-diphosphate. ATP + D-Ribose 5-phosphate <=> AMP + 5-Phospho-alpha-D-ribose 1-diphosphate (R01049, EC 2.7.6.1). Catalysed by ribose-phosphate pyrophosphokinase: KDC96_14055.
* 2-Oxoadipate <=> Glutaryl-CoA. 2-Oxoadipate + CoA + NAD+ <=> Glutaryl-CoA + CO2 + NADH + H+ (R01933, EC 1.2.1.-). Catalysed by dihydrolipoyl dehydrogenase: lpdA; 2-oxoglutarate dehydrogenase E2 component (dihydrolipoamide succinyltransferase): odhB.
* Malonyl-[acyl-carrier protein] + Hexadecanoyl-[acp] <=> 3-Oxostearoyl-[acp]. Hexadecanoyl-[acp] + Malonyl-[acyl-carrier protein] <=> 3-Oxostearoyl-[acp] + Acyl-carrier protein + CO2 (R07762, EC 2.3.1.179, 2.3.1.41). Catalysed by 3-oxoacyl-[acyl-carrier-protein] synthase I: KDC96_04275; 3-oxoacyl-[acyl-carrier-protein] synthase II: fabF.
* 3-Oxostearoyl-[acp] <=> (3R)-3-Hydroxyoctadecanoyl-[acyl-carrier protein]. 3-Oxostearoyl-[acp] + NADPH + H+ <=> (3R)-3-Hydroxyoctadecanoyl-[acyl-carrier protein] + NADP+ (R07763, EC 1.1.1.100). Catalysed by 3-oxoacyl-[acyl-carrier protein] reductase: KDC96_01085, KDC96_01625, fabG, KDC96_03870.
* (3R)-3-Hydroxyoctadecanoyl-[acyl-carrier protein] <=> (2E)-Octadecenoyl-[acp]. (3R)-3-Hydroxyoctadecanoyl-[acyl-carrier protein] <=> (2E)-Octadecenoyl-[acp] + H2O (R07764, EC 2.3.1.-, 4.2.1.-). Catalysed by 3-hydroxyacyl-[acyl-carrier-protein] dehydratase: fabZ.
* (2E)-Octadecenoyl-[acp] <=> Octadecanoyl-[acyl-carrier protein]. (2E)-Octadecenoyl-[acp] + NADH + H+ <=> Octadecanoyl-[acyl-carrier protein] + NAD+ (R07765, EC 1.3.1.9). Catalysed by enoyl-[acyl-carrier protein] reductase I: KDC96_04280, fabI.
* Retinol <=> Retinal. Retinol + NAD+ <=> Retinal + NADH + H+ (R02124, EC 1.1.1.1). Catalysed by S-(hydroxymethyl)glutathione dehydrogenase / alcohol dehydrogenase: KDC96_00285, KDC96_01815.
* Links beta-Carotene and Zeaxanthin. beta-Carotene + 4 Reduced ferredoxin + 2 H+ + 2 Oxygen <=> Zeaxanthin + 4 Oxidized ferredoxin + 2 H2O (R09747, EC 1.14.15.24). Catalysed by beta-carotene 3-hydroxylase: KDC96_01235.
* Zeaxanthin <=> Adonixanthin. Zeaxanthin + 2 Reduced acceptor + 2 Oxygen <=> Adonixanthin + 2 Acceptor + 3 H2O (R07571, EC 1.14.99.64). Catalysed by beta-carotene/zeaxanthin 4-ketolase: KDC96_01230.
* Adonixanthin <=> Astaxanthin. Adonixanthin + 2 Reduced acceptor + 2 Oxygen <=> Astaxanthin + 2 Acceptor + 3 H2O (R07573, EC 1.14.99.64). Catalysed by beta-carotene/zeaxanthin 4-ketolase: KDC96_01230.
* Pantetheine 4'-phosphate <=> Dephospho-CoA. Dephospho-CoA + H2O <=> Pantetheine 4'-phosphate + AMP (R03036, EC 3.6.1.9). Catalysed by nucleoside triphosphate diphosphatase: mazG (KDC96_04730).
* Acetoacetyl-CoA <=> Acetoacetate. Succinyl-CoA + Acetoacetate <=> Succinate + Acetoacetyl-CoA (R00410, EC 2.8.3.5). Catalysed by 3-oxoacid CoA-transferase subunit A: KDC96_14515; 3-oxoacid CoA-transferase subunit B: KDC96_14505.
* Acetoacetyl-CoA <=> (S)-3-Hydroxybutanoyl-CoA. (S)-3-Hydroxybutanoyl-CoA + NADP+ <=> Acetoacetyl-CoA + NADPH + H+ (R01976, EC 1.1.1.157). Catalysed by 3-hydroxybutyryl-CoA dehydrogenase: KDC96_14365.
* (R)-3-Hydroxybutanoyl-CoA <=> Poly-beta-hydroxybutyrate. n (R)-3-Hydroxybutanoyl-CoA <=> Poly-beta-hydroxybutyrate + n CoA (R04254, EC 2.3.1.304). Catalysed by poly[(R)-3-hydroxyalkanoate] polymerase subunit PhaC: KDC96_03765, phaC (KDC96_15945).
* Poly-beta-hydroxybutyrate <=> (R)-3-((R)-3-Hydroxybutanoyloxy)butanoate. Poly-beta-hydroxybutyrate + H2O <=> Poly[(R)-3-hydroxybutanoate]x + (R)-3-((R)-3-Hydroxybutanoyloxy)butanoate (R05118, EC 3.1.1.75). Catalysed by poly(3-hydroxybutyrate) depolymerase: phaZ (KDC96_12020).
* Propanoyl-CoA <=> 2-Methylacetoacetyl-CoA. Propanoyl-CoA + Acetyl-CoA <=> CoA + 2-Methylacetoacetyl-CoA (R00927, EC 2.3.1.16). Catalysed by acetyl-CoA acyltransferase: KDC96_09150, KDC96_12030.

The pathway described above: Metabolic pathways - Erythrobacter sp. JK5
KEGG pathway eryt01100
